B_xylanisolvens (behzadk/ParaGEM): Methionine Metabolism
Organism: an organism or community that the file does not name
12 reactions and 11 genes.
The model file names no subsystems; reactions are grouped by the subsystem or pathway that their identifiers have in BiGG, VMH, KEGG or MetaCyc, so a group may be only a fragment of its pathway.

1. Adenosylhomocysteinase (AHCi), EC 3.3.1.1
   S-Adenosyl-L-homocysteine + H2O <-> Adenosine + L-Homocysteine  (cytosol)
   Genes: EIY86373_1

2. Methionine synthase (METS), EC 2.1.1.13
   5-Methyltetrahydrofolate + L-Homocysteine -> H+ + L-Methionine + 5,6,7,8-Tetrahydrofolate  (cytosol)
   Genes: EIY87481_1 or EIY87599_1

3. Methionine adenosyltransferase (METAT), EC 2.5.1.6
   ATP + H2O + L-Methionine -> S-Adenosyl-L-methionine + Phosphate + Diphosphate  (cytosol)
   Genes: EIY85733_1

4. METS (METS_1), EC 2.1.1.13
   5-Methyltetrahydrofolate + L-Homocysteine -> L-Methionine + 5,6,7,8-Tetrahydrofolate  (cytosol)
   Genes: EIY87481_1

5. S-adenosylhomocysteine nucleosidase (AHCYSNS), EC 3.2.2.9
   S-Adenosyl-L-homocysteine + H2O -> Adenine + S-Ribosyl-L-homocysteine  (cytosol)
   Genes: EIY88124_1

6. Cystathionine b-lyase (CYSTL), EC 4.4.1.8
   L-Cystathionine + H2O -> L-Homocysteine + Ammonium + Pyruvate  (cytosol)
   Genes: EIY84609_1 or EIY88353_1

7. Homoserine O trans acetylase (HSERTA), EC 2.3.1.31
   Acetyl-CoA + L-Homoserine <-> CoA + O Acetyl L homoserine  (cytosol)
   Genes: EIY84728_1 or EIY84754_1

8. O acetylhomoserine  thiol  lyase (AHSERL2), EC 2.5.1.49
   Hydrogen sulfide + O Acetyl L homoserine -> Acetate + H+ + L-Homocysteine  (cytosol)
   Genes: EIY83924_1 or EIY84728_1

9. Homoserine O-succinyltransferase (HSST), EC 2.3.1.46
   L-Homoserine + Succinyl-CoA -> CoA + O-Succinyl-L-homoserine  (cytosol)
   Genes: EIY84754_1

10. O-succinylhomoserine lyase (H2S) (SHSL2r), EC 2.5.1.48
   Hydrogen sulfide + O-Succinyl-L-homoserine -> H+ + L-Homocysteine + Succinate  (cytosol)
   Genes: EIY84728_1

11. L-methionine-S-oxide reductase (METSOXR1), EC 1.8.4.14
   L-Methionine Sulfoxide + Reduced thioredoxin -> H2O + L-Methionine + Oxidized thioredoxin  (cytosol)
   Genes: EIY84155_1

12. L-methionine-R-sulfoxide reductase (METSOXR2), EC 1.8.4.14
   L-methionine-R-sulfoxide + Reduced thioredoxin -> H2O + L-Methionine + Oxidized thioredoxin  (cytosol)
   Genes: EIY84155_1

Genes: EIY86373_1, EIY88124_1, EIY83924_1, EIY84728_1, EIY84609_1, EIY88353_1, EIY84754_1, EIY85733_1, EIY87481_1, EIY87599_1, EIY84155_1